One subsystem of SGB_006 (petemeng/metagenomics-best-practices), a genome-scale metabolic model of an organism or community that the file does not name: 21 reactions and 22 genes.

1. GTP 7,8-8,9-dihydrolase, EC 3.5.4.16
   H2O + GTP → 2 H+ + Formate + 7,8-Dihydroneopterin 3'-triphosphate  (cytosol)
   Genes: SGB_006__k141_7926_13

2. formamidopyrimidine nucleoside triphosphate amidohydrolase, EC 3.5.4.16
   H2O + Formamidopyrimidine nucleoside triphosphate ⇌ H+ + Formate + 2,5-Diaminopyrimidine nucleoside triphosphate  (cytosol)
   Genes: SGB_006__k141_7926_13

3. 2,5-Diaminopyrimidine nucleoside triphosphate mutase, EC 3.5.4.16
   2,5-Diaminopyrimidine nucleoside triphosphate ⇌ 2,5-Diamino-6-(5'-triphosphoryl-3',4'-trihydroxy-2'-oxopentyl)- amino-4-oxopyrimidine  (cytosol)
   Genes: SGB_006__k141_7926_13

4. 2-Amino-4-hydroxy-6-(erythro-1,2,3-trihydroxypropyl) dihydropteridine triphosphate hydrolase, EC 3.5.4.16
   2,5-Diamino-6-(5'-triphosphoryl-3',4'-trihydroxy-2'-oxopentyl)- amino-4-oxopyrimidine → H2O + 7,8-Dihydroneopterin 3'-triphosphate  (cytosol)
   Genes: SGB_006__k141_7926_13

5. 2-Amino-4-hydroxy-6-(erythro-1,2,3-trihydroxypropyl) dihydropteridine triphosphate phosphohydrolase (alkaline optimum), EC 3.1.3.2, 3.1.3.1
   3 H2O + 7,8-Dihydroneopterin 3'-triphosphate → 3 Phosphate + 2 H+ + Dihydroneopterin  (cytosol)
   Genes: SGB_006__k141_14835_3 or SGB_006__k141_19966_2 or SGB_006__k141_22157_7 or SGB_006__k141_265_4 or SGB_006__k141_27809_3 or SGB_006__k141_33055_8

6. 2-amino-4-hydroxy-6-(D-erythro-1,2,3-trihydroxypropyl)-7,8-dihydropteridine glycolaldehyde-lyase, EC 4.1.2.25
   Dihydroneopterin → Glycolaldehyde + 6-hydroxymethyl dihydropterin  (cytosol)

7. 2-amino-4-hydroxy-6-hydroxymethyl-7,8-dihydropteridine:4-aminobenzoate 2-amino-4-hydroxydihydropteridine-6-methenyltransferase, EC 2.5.1.15
   ABEE + 6-hydroxymethyl dihydropterin → H2O + Dihydropteroate  (cytosol)
   Genes: SGB_006__k141_37410_1

8. 7,8-dihydropteroate:L-glutamate ligase (ADP-forming), EC 6.3.2.12
   ATP + L-Glutamate + Dihydropteroate → Phosphate + H+ + ADP + Dihydrofolate  (cytosol)
   Genes: SGB_006__k141_18947_2

9. 5,6,7,8-Tetrahydrofolate:NAD+ oxidoreductase, EC 1.5.1.3
   NAD + Tetrahydrofolate ⇌ H+ + NADH + Dihydrofolate  (cytosol)
   Genes: SGB_006__k141_12760_1 or SGB_006__k141_1680_2 or SGB_006__k141_23526_7 or SGB_006__k141_26033_6 or SGB_006__k141_26520_3 or SGB_006__k141_32448_1 or SGB_006__k141_38720_8 or SGB_006__k141_41346_1 or SGB_006__k141_43452_1 or SGB_006__k141_47088_6 or SGB_006__k141_50043_2 or SGB_006__k141_6222_5 or SGB_006__k141_9822_4

10. 5,6,7,8-Tetrahydrofolate:NADP+ oxidoreductase, EC 1.5.1.3
   NADP + Tetrahydrofolate ⇌ H+ + NADPH + Dihydrofolate  (cytosol)
   Genes: SGB_006__k141_12760_1 or SGB_006__k141_1680_2 or SGB_006__k141_23526_7 or SGB_006__k141_26033_6 or SGB_006__k141_26520_3 or SGB_006__k141_32448_1 or SGB_006__k141_38720_8 or SGB_006__k141_41346_1 or SGB_006__k141_43452_1 or SGB_006__k141_47088_6 or SGB_006__k141_50043_2 or SGB_006__k141_6222_5 or SGB_006__k141_9822_4

11. Dihydrofolate:NAD+ oxidoreductase, EC 1.5.1.3
   NAD + Dihydrofolate ⇌ H+ + NADH + Folate  (cytosol)
   Genes: SGB_006__k141_12760_1 or SGB_006__k141_1680_2 or SGB_006__k141_23526_7 or SGB_006__k141_26033_6 or SGB_006__k141_26520_3 or SGB_006__k141_32448_1 or SGB_006__k141_38720_8 or SGB_006__k141_41346_1 or SGB_006__k141_43452_1 or SGB_006__k141_47088_6 or SGB_006__k141_50043_2 or SGB_006__k141_6222_5 or SGB_006__k141_9822_4

12. Dihydrofolate:NADP+ oxidoreductase, EC 1.5.1.3
   H+ + NADPH + Folate → NADP + Dihydrofolate  (cytosol)
   Genes: SGB_006__k141_12760_1 or SGB_006__k141_1680_2 or SGB_006__k141_23526_7 or SGB_006__k141_26033_6 or SGB_006__k141_26520_3 or SGB_006__k141_32448_1 or SGB_006__k141_38720_8 or SGB_006__k141_41346_1 or SGB_006__k141_43452_1 or SGB_006__k141_47088_6 or SGB_006__k141_50043_2 or SGB_006__k141_6222_5 or SGB_006__k141_9822_4

13. 5,6,7,8-tetrahydrofolate:NADP+ oxidoreductase, EC 1.5.1.3
   2 H+ + 2 NADPH + Folate → 2 NADP + Tetrahydrofolate  (cytosol)
   Genes: SGB_006__k141_12760_1 or SGB_006__k141_1680_2 or SGB_006__k141_23526_7 or SGB_006__k141_26033_6 or SGB_006__k141_26520_3 or SGB_006__k141_32448_1 or SGB_006__k141_38720_8 or SGB_006__k141_41346_1 or SGB_006__k141_43452_1 or SGB_006__k141_47088_6 or SGB_006__k141_50043_2 or SGB_006__k141_6222_5 or SGB_006__k141_9822_4

14. 5,6,7,8-Tetrahydrofolate:NAD+ oxidoreductase, EC 1.5.1.3
   2 H+ + 2 NADH + Folate → 2 NAD + Tetrahydrofolate  (cytosol)
   Genes: SGB_006__k141_12760_1 or SGB_006__k141_1680_2 or SGB_006__k141_23526_7 or SGB_006__k141_26033_6 or SGB_006__k141_26520_3 or SGB_006__k141_32448_1 or SGB_006__k141_38720_8 or SGB_006__k141_41346_1 or SGB_006__k141_43452_1 or SGB_006__k141_47088_6 or SGB_006__k141_50043_2 or SGB_006__k141_6222_5 or SGB_006__k141_9822_4

15. GTP 8,9-hydrolase, EC 3.5.4.16
   H2O + GTP → H+ + Formamidopyrimidine nucleoside triphosphate  (cytosol)
   Genes: SGB_006__k141_7926_13

16. Glycerone phosphate phosphohydrolase (alkaline optimum), EC 3.1.3.2, 3.1.3.1
   H2O + Glycerone-phosphate → Phosphate + Glycerone  (cytosol)
   Genes: SGB_006__k141_14835_3 or SGB_006__k141_19966_2 or SGB_006__k141_22157_7 or SGB_006__k141_265_4 or SGB_006__k141_27809_3 or SGB_006__k141_33055_8

17. 10-Formyltetrahydrofolate:L-glutamate ligase (ADP-forming), EC 6.3.2.12
   ATP + L-Glutamate + 10-Formyltetrahydrofolate → Phosphate + H+ + ADP + 10-Formyl-THF-L-glutamate  (cytosol)
   Genes: SGB_006__k141_18947_2

18. thiamin monophosphate phosphohydrolase, EC 3.1.3.2, 3.1.3.1
   H2O + Thiamine phosphate → Phosphate + Thiamin  (cytosol)
   Genes: SGB_006__k141_14835_3 or SGB_006__k141_19966_2 or SGB_006__k141_22157_7 or SGB_006__k141_265_4 or SGB_006__k141_27809_3 or SGB_006__k141_33055_8

19. 4-Nitrophenyl phosphate phosphohydrolase, EC 3.1.3.2, 3.1.3.1
   H2O + 4-Nitrophenyl phosphate → Phosphate + PNP  (cytosol)
   Genes: SGB_006__k141_14835_3 or SGB_006__k141_19966_2 or SGB_006__k141_22157_7 or SGB_006__k141_265_4 or SGB_006__k141_27809_3 or SGB_006__k141_33055_8

20. 2-amino-4-hydroxy-6-hydroxymethyl-7,8-dihydropteridine-diphosphate:4-aminobenzoate 2-amino-4-hydroxydihydropteridine-6-methenyltransferase, EC 2.5.1.15
   ABEE + 2-Amino-4-hydroxy-6-hydroxymethyl-7-8-dihydropteridinediphosphate → PPi + H+ + Dihydropteroate  (cytosol)
   Genes: SGB_006__k141_37410_1

21. alkaline phosphatase, EC 3.1.3.2, 3.1.3.1
   H2O + ethylphosphate → Phosphate + Ethanol  (cytosol)
   Genes: SGB_006__k141_14835_3 or SGB_006__k141_19966_2 or SGB_006__k141_22157_7 or SGB_006__k141_265_4 or SGB_006__k141_27809_3 or SGB_006__k141_33055_8

Subsystem: FOLATE-SYN-GS1